One subsystem of bin_022 (David-Lee86/min-com-choc), a genome-scale metabolic model of an organism or community that the file does not name: 4 reactions and 2 genes.

1. 5,10-Methylenetetrahydrofolate:3-methyl-2-oxobutanoate
   a 5,10-methylenetetrahydrofolate + 3-methyl-2-oxobutanoate + H2O -> 2-dehydropantoate + a tetrahydrofolate  (cytosol)

2. (R)-Pantoate:NADP+ 2-oxidoreductase
   2-dehydropantoate + NADPH + H+ -> (R)-pantoate + NADP+  (cytosol)

3. (R)-Pantoate:beta-alanine ligase (AMP-forming)
   β-alanine + (R)-pantoate + ATP -> H+ + (R)-pantothenate + diphosphate + AMP  (cytosol)
   Genes: bin_022_contig31_46015_47103_+

4. ATP:pantothenate 4'-phosphotransferase
   (R)-pantothenate + ATP -> H+ + (R)-4'-phosphopantothenate + ADP  (cytosol)
   Genes: bin_022_contig111_156482_157147_-

Genes: bin_022_contig31_46015_47103_+, bin_022_contig111_156482_157147_-

Subsystem: phosphopantothenate biosynthesis I